Tryptophan metabolism - Yersinia pestis Nepal516 (biovar Antiqua)
KEGG pathway ypn00380
Organism: Yersinia pestis Nepal516 (biovar Antiqua) (Prokaryotes > Bacteria > Enterobacteria > Yersinia)
Genes are placed on KEGG's reference pathway by orthology. The organism may not use every step.
Class: Metabolism > Amino acid metabolism

## Reactions
- 5-Hydroxy-L-tryptophan => Serotonin. 5-Hydroxy-L-tryptophan <=> Serotonin + CO2 (R02701, EC 4.1.1.28). Catalysed by aromatic-L-amino-acid/L-tryptophan decarboxylase: YPN_2783.
- L-Tryptophan => Tryptamine. L-Tryptophan <=> Tryptamine + CO2 (R00685, EC 4.1.1.105, 4.1.1.28). Catalysed by aromatic-L-amino-acid/L-tryptophan decarboxylase: YPN_2783.
- 3-Hydroxyanthranilate => Cinnavalininate. 2 3-Hydroxyanthranilate + 4 Oxygen <=> Cinnavalininate + 2 Superoxide + 2 Hydrogen peroxide + 2 H+ (R02670, EC 1.11.1.21, 1.11.1.6). Catalysed by catalase: YPN_2770; catalase-peroxidase: YPN_0774.
- 2-Oxoadipate => Glutaryl-CoA. 2-Oxoadipate + CoA + NAD+ <=> Glutaryl-CoA + CO2 + NADH + H+ (R01933, EC 1.2.1.-). Catalysed by dihydrolipoyl dehydrogenase: YPN_0050, YPN_0671; 2-oxoglutarate dehydrogenase E2 component (dihydrolipoamide succinyltransferase): YPN_2884.
- Crotonoyl-CoA => (S)-3-Hydroxybutanoyl-CoA. (S)-3-Hydroxybutanoyl-CoA <=> Crotonoyl-CoA + H2O (R03026, EC 4.2.1.17). Catalysed by 3-hydroxyacyl-CoA dehydrogenase / enoyl-CoA hydratase / 3-hydroxybutyryl-CoA epimerase: YPN_2200; 3-hydroxyacyl-CoA dehydrogenase / enoyl-CoA hydratase / 3-hydroxybutyryl-CoA epimerase / enoyl-CoA isomerase: YPN_0198.
- (S)-3-Hydroxybutanoyl-CoA => Acetoacetyl-CoA. (S)-3-Hydroxybutanoyl-CoA + NAD+ <=> Acetoacetyl-CoA + NADH + H+ (R01975, EC 1.1.1.35). Catalysed by 3-hydroxyacyl-CoA dehydrogenase / enoyl-CoA hydratase / 3-hydroxybutyryl-CoA epimerase: YPN_2200; 3-hydroxyacyl-CoA dehydrogenase / enoyl-CoA hydratase / 3-hydroxybutyryl-CoA epimerase / enoyl-CoA isomerase: YPN_0198.
- 5-Hydroxykynurenine => 5-Hydroxykynurenamine. 5-Hydroxykynurenamine + CO2 <=> 5-Hydroxykynurenine (R04909, EC 4.1.1.28). Catalysed by aromatic-L-amino-acid/L-tryptophan decarboxylase: YPN_2783.
